Transport, extracellular in Clostridium glycolicum ATCC 14880 = DSM 1288 (part 2 of 2)
Subsystem of AGORA 1.03 Clostridium glycolicum ATCC 14880 = DSM 1288, a genome-scale metabolic model of Clostridium glycolicum ATCC 14880 = DSM 1288. It holds 169 reactions and 181 genes.

79. Glycyl-L-methionine transport via ABC system
   ATP [cytosol] + Glycyl-L-methionine [extracellular space] + Water [cytosol] → ADP [cytosol] + Glycyl-L-methionine [cytosol] + proton [cytosol] + hydrogenphosphate [cytosol]
   Genes: (g.207085.CDS.1407 or g.207085.CDS.3869 or g.207085.CDS.604 or g.207085.CDS.2276 or g.207085.CDS.3804 or g.207085.CDS.2128) or (g.207085.CDS.360 or g.207085.CDS.3030 or g.207085.CDS.3062 or g.207085.CDS.456) or (g.207085.CDS.43 or g.207085.CDS.3321 or g.207085.CDS.1917 or g.207085.CDS.3335 or g.207085.CDS.2761 or g.207085.CDS.2424 or g.207085.CDS.571) or g.207085.CDS.349 or (g.207085.CDS.3312 or g.207085.CDS.1855 or g.207085.CDS.678 or g.207085.CDS.3790 or g.207085.CDS.2161)

80. Glycyl-L-phenylalanine transport via ABC system
   ATP [cytosol] + Glycylphenylalanine [extracellular space] + Water [cytosol] → ADP [cytosol] + Glycylphenylalanine [cytosol] + proton [cytosol] + hydrogenphosphate [cytosol]
   Genes: (g.207085.CDS.3869 or g.207085.CDS.1407 or g.207085.CDS.604 or g.207085.CDS.2276 or g.207085.CDS.3804 or g.207085.CDS.2128) or (g.207085.CDS.456 or g.207085.CDS.3062 or g.207085.CDS.3030 or g.207085.CDS.360) or (g.207085.CDS.2761 or g.207085.CDS.571 or g.207085.CDS.2424 or g.207085.CDS.3335 or g.207085.CDS.1917 or g.207085.CDS.43 or g.207085.CDS.3321) or g.207085.CDS.349 or (g.207085.CDS.1855 or g.207085.CDS.3312 or g.207085.CDS.678 or g.207085.CDS.3790 or g.207085.CDS.2161)

81. Glycyl-L-proline transport via ABC system
   ATP [cytosol] + Glycylproline [extracellular space] + Water [cytosol] → ADP [cytosol] + Glycylproline [cytosol] + proton [cytosol] + hydrogenphosphate [cytosol]
   Genes: (g.207085.CDS.2128 or g.207085.CDS.3804 or g.207085.CDS.3869 or g.207085.CDS.1407 or g.207085.CDS.604 or g.207085.CDS.2276) or (g.207085.CDS.3030 or g.207085.CDS.3062 or g.207085.CDS.456 or g.207085.CDS.360) or (g.207085.CDS.43 or g.207085.CDS.3321 or g.207085.CDS.2761 or g.207085.CDS.571 or g.207085.CDS.2424 or g.207085.CDS.3335 or g.207085.CDS.1917) or g.207085.CDS.349 or (g.207085.CDS.678 or g.207085.CDS.3312 or g.207085.CDS.1855 or g.207085.CDS.2161 or g.207085.CDS.3790)

82. Glycyl-L-tyrosine transport via ABC system
   ATP [cytosol] + Glycyl-L-tyrosine [extracellular space] + Water [cytosol] → ADP [cytosol] + Glycyl-L-tyrosine [cytosol] + proton [cytosol] + hydrogenphosphate [cytosol]
   Genes: (g.207085.CDS.2128 or g.207085.CDS.1407 or g.207085.CDS.604 or g.207085.CDS.3869 or g.207085.CDS.2276 or g.207085.CDS.3804) or (g.207085.CDS.3062 or g.207085.CDS.456 or g.207085.CDS.3030 or g.207085.CDS.360) or (g.207085.CDS.3335 or g.207085.CDS.1917 or g.207085.CDS.2761 or g.207085.CDS.571 or g.207085.CDS.2424 or g.207085.CDS.43 or g.207085.CDS.3321) or g.207085.CDS.349 or (g.207085.CDS.2161 or g.207085.CDS.3790 or g.207085.CDS.678 or g.207085.CDS.1855 or g.207085.CDS.3312)

83. glycine reversible transport via sodium symport
   Glycine [extracellular space] + Sodium [extracellular space] ⇌ Glycine [cytosol] + Sodium [cytosol]
   Genes: g.207085.CDS.655

84. guanine transport in via proton symport
   Guanine [extracellular space] + proton [extracellular space] → Guanine [cytosol] + proton [cytosol]

85. H2O Transport via Diffusion
   Water [extracellular space] ⇌ Water [cytosol]
   Genes: unknown gene

86. h2s transport (diffusion)
   Hydrogen sulfide [extracellular space] ⇌ Hydrogen sulfide [cytosol]

87. hydrogen transport
   Hydrogen [cytosol] ⇌ Hydrogen [extracellular space]

88. Heme transport via ABC system, EC 3.6.3.41
   ATP [cytosol] + Water [cytosol] + Protoheme [extracellular space] → ADP [cytosol] + proton [cytosol] + Protoheme [cytosol] + hydrogenphosphate [cytosol]
   Genes: unknown gene

89. hexanesulfonate transport via ABC system
   ATP [cytosol] + Water [cytosol] + hexanesulfonate [extracellular space] → ADP [cytosol] + proton [cytosol] + hexanesulfonate [cytosol] + hydrogenphosphate [cytosol]
   Genes: g.207085.CDS.3326 and unknown genes

90. Mercury (Hg+2) ABC transporter
   ATP [cytosol] + Water [cytosol] + Hg2+ [cytosol] → ADP [cytosol] + proton [cytosol] + Hg2+ [extracellular space] + hydrogenphosphate [cytosol]
   Genes: g.207085.CDS.2699 or g.207085.CDS.103 or g.207085.CDS.1785 or g.207085.CDS.2999 or g.207085.CDS.562 or g.207085.CDS.3148

91. L-histidine reversible transport via proton symport
   proton [extracellular space] + L-histidine [extracellular space] ⇌ proton [cytosol] + L-histidine [cytosol]

92. Hypoxanthine transport irreversible
   Hypoxanthine [extracellular space] → Hypoxanthine [cytosol]
   Genes: g.207085.CDS.2003 or g.207085.CDS.3124 or g.207085.CDS.1091

93. L-isoleucine transport via ABC system
   ATP [cytosol] + Water [cytosol] + L-isoleucine [extracellular space] → ADP [cytosol] + proton [cytosol] + L-isoleucine [cytosol] + hydrogenphosphate [cytosol]
   Genes: g.207085.CDS.2619

94. L-isoleucine reversible transport via proton symport
   proton [extracellular space] + L-isoleucine [extracellular space] ⇌ proton [cytosol] + L-isoleucine [cytosol]
   Genes: g.207085.CDS.255 or g.207085.CDS.747 or g.207085.CDS.533 or g.207085.CDS.2912

95. Indole-3-acetate transport in via proton symport reversible
   proton [extracellular space] + indole-3-acetate [extracellular space] ⇌ proton [cytosol] + indole-3-acetate [cytosol]

96. Inosine Transport in via Proton Symport, Reversible
   proton [extracellular space] + Inosine [extracellular space] ⇌ proton [cytosol] + Inosine [cytosol]
   Genes: g.207085.CDS.257 or g.207085.CDS.432

97. isethionate transport via ABC system
   ATP [cytosol] + Water [cytosol] + Isethionic acid [extracellular space] → ADP [cytosol] + proton [cytosol] + Isethionic acid [cytosol] + hydrogenphosphate [cytosol]
   Genes: unknown gene and g.207085.CDS.3326 and unknown gene

98. Isobutyrate transport via proton symport
   proton [extracellular space] + Isobutyrate, 2-Methylpropanoate [extracellular space] ⇌ proton [cytosol] + Isobutyrate, 2-Methylpropanoate [cytosol]

99. Isocaproate transport via proton symport
   proton [extracellular space] + Isocaproate [extracellular space] ⇌ proton [cytosol] + Isocaproate [cytosol]

100. Isovalerate transport via proton symport
   proton [extracellular space] + Isovalerate, 3-Methylbutanoate [extracellular space] ⇌ proton [cytosol] + Isovalerate, 3-Methylbutanoate [cytosol]

101. L-cysteate transport via ABC system
   L-cysteate(1-) [extracellular space] + ATP [cytosol] + Water [cytosol] → L-cysteate(1-) [cytosol] + ADP [cytosol] + proton [cytosol] + hydrogenphosphate [cytosol]
   Genes: unknown gene and g.207085.CDS.3326 and unknown gene

102. L-leucine transport via ABC system
   ATP [cytosol] + Water [cytosol] + L-leucine [extracellular space] → ADP [cytosol] + proton [cytosol] + L-leucine [cytosol] + hydrogenphosphate [cytosol]
   Genes: g.207085.CDS.2619

103. L-leucine reversible transport via proton symport
   proton [extracellular space] + L-leucine [extracellular space] ⇌ proton [cytosol] + L-leucine [cytosol]
   Genes: g.207085.CDS.533 or g.207085.CDS.2912 or g.207085.CDS.255 or g.207085.CDS.747

104. L-lysine reversible transport via proton symport
   proton [extracellular space] + L-lysinium(1+) [extracellular space] ⇌ proton [cytosol] + L-lysinium(1+) [cytosol]

105. L-Lactate Reversible Transport via Proton Symport
   proton [extracellular space] + (S)-lactate [extracellular space] ⇌ proton [cytosol] + (S)-lactate [cytosol]
   Genes: g.207085.CDS.1659

106. maltohexaose transport via ABC system
   ATP [cytosol] + Water [cytosol] + Maltohexaose [extracellular space] → ADP [cytosol] + proton [cytosol] + Maltohexaose [cytosol] + hydrogenphosphate [cytosol]
   Genes: g.207085.CDS.2234

107. Maltotriose transport via ABC system, EC 3.6.3
   ATP [cytosol] + Water [cytosol] + maltotriose [extracellular space] → ADP [cytosol] + proton [cytosol] + maltotriose [cytosol] + hydrogenphosphate [cytosol]
   Genes: g.207085.CDS.2234 and unknown genes

108. maltose transport via ABC system, EC 3.6.3.19
   ATP [cytosol] + Water [cytosol] + Maltose [extracellular space] → ADP [cytosol] + proton [cytosol] + Maltose [cytosol] + hydrogenphosphate [cytosol]
   Genes: g.207085.CDS.2234 or ((g.207085.CDS.1976 or g.207085.CDS.735) and unknown gene and g.207085.CDS.315) or (g.207085.CDS.454 or g.207085.CDS.2234)

109. maltose transport via PEP:Pyr PTS
   Maltose [extracellular space] + Phosphoenolpyruvate [cytosol] → Maltose 6-phosphate [cytosol] + pyruvate [cytosol]
   Genes: unknown genes and g.207085.CDS.2256

110. D-mannose transport via PEP:Pyr PTS
   D-Mannose [extracellular space] + Phosphoenolpyruvate [cytosol] → D-Mannose 6-phosphate [cytosol] + pyruvate [cytosol]
   Genes: g.207085.CDS.2270 or (g.207085.CDS.2064 and g.207085.CDS.2256 and g.207085.CDS.2123 and unknown gene and g.207085.CDS.2766)

111. L-methionyl-L-alanine transport via ABC system
   ATP [cytosol] + Water [cytosol] + L-methionyl-L-alanine [extracellular space] → ADP [cytosol] + proton [cytosol] + L-methionyl-L-alanine [cytosol] + hydrogenphosphate [cytosol]
   Genes: (g.207085.CDS.2128 or g.207085.CDS.3804 or g.207085.CDS.2276 or g.207085.CDS.1407 or g.207085.CDS.3869 or g.207085.CDS.604) or (g.207085.CDS.360 or g.207085.CDS.3030 or g.207085.CDS.3062 or g.207085.CDS.456) or (g.207085.CDS.3321 or g.207085.CDS.43 or g.207085.CDS.2424 or g.207085.CDS.571 or g.207085.CDS.2761 or g.207085.CDS.3335 or g.207085.CDS.1917) or g.207085.CDS.349 or (g.207085.CDS.678 or g.207085.CDS.1855 or g.207085.CDS.3312 or g.207085.CDS.2161 or g.207085.CDS.3790)

112. D-methionine transport via ABC system
   ATP [cytosol] + Water [cytosol] + D-Methionine [extracellular space] → ADP [cytosol] + proton [cytosol] + D-Methionine [cytosol] + hydrogenphosphate [cytosol]
   Genes: unknown gene and (g.207085.CDS.62 or g.207085.CDS.2193) and g.207085.CDS.884

113. L-methionine S-oxide transport via ABC system
   ATP [cytosol] + Water [cytosol] + L-Methionine Sulfoxide [extracellular space] → ADP [cytosol] + proton [cytosol] + L-Methionine Sulfoxide [cytosol] + hydrogenphosphate [cytosol]
   Genes: unknown gene and (g.207085.CDS.62 or g.207085.CDS.2193) and g.207085.CDS.884

114. L-methionine-S-oxide reductase, reversible
   L-Methionine Sulfoxide + Reduced thioredoxin ⇌ Water + L-methionine + Oxidized thioredoxin  (cytosol)
   Genes: g.207085.CDS.2478

115. L-methionine R-oxide transport via ABC system
   ATP [cytosol] + Water [cytosol] + L-methionine-R-sulfoxide [extracellular space] → ADP [cytosol] + proton [cytosol] + L-methionine-R-sulfoxide [cytosol] + hydrogenphosphate [cytosol]
   Genes: (g.207085.CDS.2193 or g.207085.CDS.62) and g.207085.CDS.884 and unknown gene

116. L-methionine transport via ABC system
   ATP [cytosol] + Water [cytosol] + L-methionine [extracellular space] → ADP [cytosol] + proton [cytosol] + L-methionine [cytosol] + hydrogenphosphate [cytosol]
   Genes: g.207085.CDS.884 and (g.207085.CDS.2193 or g.207085.CDS.62) and unknown gene

117. Menaquinone secretion (menaquinone 7)
   Menaquinone 7 [extracellular space] → Menaquinone 7 [cytosol]
   Genes: unknown gene

118. mannitol transport via PEP:Pyr PTS
   D-Mannitol [extracellular space] + Phosphoenolpyruvate [cytosol] → D-Mannitol 1-phosphate [cytosol] + pyruvate [cytosol]
   Genes: g.207085.CDS.1595 and unknown gene and g.207085.CDS.1696 and g.207085.CDS.2256 and g.207085.CDS.1595

119. manganese transport in via proton symport
   proton [extracellular space] + Mn2+ [extracellular space] → proton [cytosol] + Mn2+ [cytosol]
   Genes: g.207085.CDS.2458

120. molybdate transport via ABC system, EC 3.6.3.29
   ATP [cytosol] + Water [cytosol] + Molybdate [extracellular space] → ADP [cytosol] + proton [cytosol] + Molybdate [cytosol] + hydrogenphosphate [cytosol]
   Genes: g.207085.CDS.2886

121. MOPS transport via ABC system
   ATP [cytosol] + Water [cytosol] + 3-(n-Morpholino)Propanesulfonic Acid [extracellular space] → ADP [cytosol] + proton [cytosol] + 3-(n-Morpholino)Propanesulfonic Acid [cytosol] + hydrogenphosphate [cytosol]
   Genes: unknown genes and g.207085.CDS.3326

122. methanesulfonate transport via ABC system (periplasm)
   ATP [cytosol] + Water [cytosol] + methanesulfonate [extracellular space] → ADP [cytosol] + proton [cytosol] + methanesulfonate [cytosol] + hydrogenphosphate [cytosol]
   Genes: unknown genes and g.207085.CDS.3326

123. Nicotinic acid transport by proton symport reversible
   proton [cytosol] + Nicotinate [cytosol] ⇌ proton [extracellular space] + Nicotinate [extracellular space]

124. Sodium Proton Antiporter (H:Na Is 1:1)
   proton [extracellular space] + Sodium [cytosol] ⇌ proton [cytosol] + Sodium [extracellular space]
   Genes: (g.207085.CDS.80 or g.207085.CDS.1221) or (g.207085.CDS.1257 or g.207085.CDS.1567) or ((g.207085.CDS.761 or g.207085.CDS.1413 or g.207085.CDS.2084 or g.207085.CDS.2277 or g.207085.CDS.382) and (g.207085.CDS.1567 or g.207085.CDS.1257))

125. Transport of Ammonium ion
   Ammonium [extracellular space] ⇌ Ammonium [cytosol]

126. nitrate transport via ABC system
   ATP [cytosol] + Water [cytosol] + Nitrate [extracellular space] → ADP [cytosol] + proton [cytosol] + Nitrate [cytosol] + hydrogenphosphate [cytosol]
   Genes: 1121315.3.peg.650

127. O2 Transport (Diffusion)
   O2 [extracellular space] ⇌ O2 [cytosol]
   Genes: unknown gene

128. Lead (Pb+2) ABC transporter
   ATP [cytosol] + Water [cytosol] + Lead [cytosol] → ADP [cytosol] + proton [cytosol] + Lead [extracellular space] + hydrogenphosphate [cytosol]
   Genes: g.207085.CDS.2999 or g.207085.CDS.2699 or g.207085.CDS.103 or g.207085.CDS.1785 or g.207085.CDS.562 or g.207085.CDS.3148

129. L-phenylalanine reversible transport via proton symport
   proton [extracellular space] + L-phenylalanine [extracellular space] ⇌ proton [cytosol] + L-phenylalanine [cytosol]

130. phosphate transport via ABC system, EC 3.6.3.27
   ATP [cytosol] + Water [cytosol] + hydrogenphosphate [extracellular space] → ADP [cytosol] + proton [cytosol] + 2 hydrogenphosphate [cytosol]
   Genes: (g.207085.CDS.2067 or g.207085.CDS.3798 or g.207085.CDS.2501) and (g.207085.CDS.2074 or g.207085.CDS.3165 or g.207085.CDS.2286) and (g.207085.CDS.3048 or g.207085.CDS.2454 or g.207085.CDS.2278) and (g.207085.CDS.2629 or g.207085.CDS.3256 or g.207085.CDS.2350)

131. PIt7ir
   3 Sodium [extracellular space] + hydrogenphosphate [extracellular space] → 3 Sodium [cytosol] + hydrogenphosphate [cytosol]
   Genes: g.207085.CDS.1272 or g.207085.CDS.3850 or g.207085.CDS.1206

132. Propionate transport via proton symport reversible
   proton [cytosol] + propionate [cytosol] ⇌ proton [extracellular space] + propionate [extracellular space]

133. L-proline transport via ABC system
   ATP [cytosol] + Water [cytosol] + L-proline [extracellular space] → ADP [cytosol] + proton [cytosol] + hydrogenphosphate [cytosol] + L-proline [cytosol]
   Genes: g.207085.CDS.898 or g.207085.CDS.140

134. Putrescine-ABC transport, EC 3.6.3.31
   ATP [cytosol] + Water [cytosol] + Putrescine [extracellular space] → ADP [cytosol] + proton [cytosol] + hydrogenphosphate [cytosol] + Putrescine [cytosol]
   Genes: g.207085.CDS.3871 and unknown genes and g.207085.CDS.3053 and (g.207085.CDS.788 or g.207085.CDS.3163) and (g.207085.CDS.2127 or g.207085.CDS.3138)

135. Pyridoxamine transport via ECF transporter
   ATP [cytosol] + Water [cytosol] + Pyridoxamine [extracellular space] → ADP [cytosol] + proton [cytosol] + hydrogenphosphate [cytosol] + Pyridoxamine [cytosol]

136. Pyridoxine transport via ECF transporter
   ATP [cytosol] + Water [cytosol] + Pyridoxine [extracellular space] → ADP [cytosol] + proton [cytosol] + hydrogenphosphate [cytosol] + Pyridoxine [cytosol]

137. Pyridoxal transport via ECF transporter
   ATP [cytosol] + Water [cytosol] + Pyridoxal [extracellular space] → ADP [cytosol] + proton [cytosol] + hydrogenphosphate [cytosol] + Pyridoxal [cytosol]

138. riboflavin transport in via proton symport reversible
   proton [extracellular space] + Riboflavin [extracellular space] ⇌ proton [cytosol] + Riboflavin [cytosol]
   Genes: g.207085.CDS.3519

139. salicin transport via PEP:Pyr PTS
   Phosphoenolpyruvate [cytosol] + Salicin [extracellular space] → pyruvate [cytosol] + Salicin 6-phosphate [cytosol]
   Genes: g.207085.CDS.2256 and unknown gene and g.207085.CDS.2316 and g.207085.CDS.2316 and g.207085.CDS.2316

140. D sorbitol transport via PEPPyr PTS
   Phosphoenolpyruvate [cytosol] + D-glucitol [extracellular space] → pyruvate [cytosol] + D-Sorbitol 6-phosphate [cytosol]
   Genes: g.207085.CDS.2256 and g.207085.CDS.2941 and unknown gene and g.207085.CDS.3663 and g.207085.CDS.3090

141. L-serine reversible transport via proton symport
   proton [extracellular space] + L-serine [extracellular space] ⇌ proton [cytosol] + L-serine [cytosol]

142. Siroheme transport via ABC system
   ATP [cytosol] + Water [cytosol] + Siroheme [extracellular space] → ADP [cytosol] + proton [cytosol] + hydrogenphosphate [cytosol] + Siroheme [cytosol]

143. sulfate transport in via proton symport
   proton [extracellular space] + sulfate [extracellular space] ⇌ proton [cytosol] + sulfate [cytosol]
   Genes: g.207085.CDS.743

144. spermidine transport via ABC system, EC 3.6.3.31
   ATP [cytosol] + Water [cytosol] + Spermidine [extracellular space] → ADP [cytosol] + proton [cytosol] + hydrogenphosphate [cytosol] + Spermidine [cytosol]
   Genes: (g.207085.CDS.788 or g.207085.CDS.3163) and (g.207085.CDS.3138 or g.207085.CDS.2127) and g.207085.CDS.3053 and unknown genes and g.207085.CDS.3871

145. succinate transport via proton symport
   proton [extracellular space] + Succinate [extracellular space] ⇌ proton [cytosol] + Succinate [cytosol]

146. sucrose transport via PEP:Pyr PTS
   Phosphoenolpyruvate [cytosol] + Sucrose [extracellular space] → pyruvate [cytosol] + Sucrose 6-phosphate [cytosol]
   Genes: g.207085.CDS.2256 and unknown genes

147. sulfoacetate transport via ABC system
   ATP [cytosol] + Water [cytosol] + sulfoacetate [extracellular space] → ADP [cytosol] + proton [cytosol] + hydrogenphosphate [cytosol] + sulfoacetate [cytosol]
   Genes: unknown genes and g.207085.CDS.3326

148. taurine transport via ABC system, EC 3.6.3.36
   ATP [cytosol] + Water [cytosol] + Taurine [extracellular space] → ADP [cytosol] + proton [cytosol] + hydrogenphosphate [cytosol] + Taurine [cytosol]
   Genes: (g.207085.CDS.3326 and unknown genes or g.207085.CDS.1582

149. Thymidine Transport in via Proton Symport Reversible
   proton [extracellular space] + Thymidine [extracellular space] ⇌ proton [cytosol] + Thymidine [cytosol]
   Genes: g.207085.CDS.257 or g.207085.CDS.432

150. thiamine transport via ABC system
   ATP [cytosol] + Water [cytosol] + Thiamin [extracellular space] → ADP [cytosol] + proton [cytosol] + hydrogenphosphate [cytosol] + Thiamin [cytosol]
   Genes: unknown genes and g.207085.CDS.1666

151. L-threonine reversible transport via proton symport
   proton [extracellular space] + L-threonine [extracellular space] ⇌ proton [cytosol] + L-threonine [cytosol]

152. trehalose transport via PEP:Pyr PTS, EC 2.7.1.69
   Phosphoenolpyruvate [cytosol] + Trehalose [extracellular space] → pyruvate [cytosol] + alpha,alpha-Trehalose 6-phosphate [cytosol]
   Genes: g.207085.CDS.2256 and unknown genes

153. L-tryptophan reversible transport via proton symport
   proton [extracellular space] + L-tryptophan [extracellular space] ⇌ proton [cytosol] + L-tryptophan [cytosol]
   Genes: g.207085.CDS.1748

154. L-tyrosine reversible transport via proton symport
   proton [extracellular space] + L-tyrosine [extracellular space] ⇌ proton [cytosol] + L-tyrosine [cytosol]

155. uracil transport in via proton symport
   proton [extracellular space] + uracil [extracellular space] → proton [cytosol] + uracil [cytosol]
   Genes: g.207085.CDS.2683

156. Uridine Transport in via Proton Symport Reversible
   proton [extracellular space] + Uridine [extracellular space] ⇌ proton [cytosol] + Uridine [cytosol]
   Genes: g.207085.CDS.257 or g.207085.CDS.432

157. L-valine transport via ABC system
   ATP [cytosol] + Water [cytosol] + L-valine [extracellular space] → ADP [cytosol] + proton [cytosol] + hydrogenphosphate [cytosol] + L-valine [cytosol]
   Genes: g.207085.CDS.2619

158. L-valine reversible transport via proton symport
   proton [extracellular space] + L-valine [extracellular space] ⇌ proton [cytosol] + L-valine [cytosol]
   Genes: g.207085.CDS.533 or g.207085.CDS.2912 or g.207085.CDS.255 or g.207085.CDS.747

159. D-xylose transport via ABC system
   ATP [cytosol] + Water [cytosol] + aldehydo-D-xylose [extracellular space] → ADP [cytosol] + proton [cytosol] + hydrogenphosphate [cytosol] + aldehydo-D-xylose [cytosol]

160. Major Facilitator (Mfs) Tcdb:2.A.18.6.3
   L-glutamate(1-) [extracellular space] + Sodium [extracellular space] → L-glutamate(1-) [cytosol] + Sodium [cytosol]
   Genes: (g.207085.CDS.1537 or g.207085.CDS.2865 or g.207085.CDS.88) or (g.207085.CDS.991 or g.207085.CDS.970) or (g.207085.CDS.3125 or g.207085.CDS.1801)

161. Major Facilitator(MFS) TCDB:2.A.1.14.6
   Chloride [extracellular space] ⇌ Chloride [cytosol]
   Genes: g.207085.CDS.3590

162. cobalt transport in/out via permease (no H+)
   Co2+ [cytosol] ⇌ Co2+ [extracellular space]
   Genes: g.207085.CDS.1925 or g.207085.CDS.1637

163. Cobalt transport via ABC system
   ATP [cytosol] + Co2+ [extracellular space] + Water [cytosol] → ADP [cytosol] + Co2+ [cytosol] + proton [cytosol] + hydrogenphosphate [cytosol]

164. Copper transport via ABC system, EC 3.6.3.4
   ATP [cytosol] + Cu2+ [extracellular space] + Water [cytosol] → ADP [cytosol] + Cu2+ [cytosol] + proton [cytosol] + hydrogenphosphate [cytosol]
   Genes: g.207085.CDS.562 or g.207085.CDS.3148 or g.207085.CDS.2999 or g.207085.CDS.2699 or g.207085.CDS.103 or g.207085.CDS.1785

165. Copper export via ATPase, EC 3.6.3, 3.6.3.4
   ATP [cytosol] + Cu2+ [cytosol] + Water [cytosol] → ADP [cytosol] + Cu2+ [extracellular space] + proton [cytosol] + hydrogenphosphate [cytosol]
   Genes: g.207085.CDS.562 or g.207085.CDS.3148 or g.207085.CDS.2699 or g.207085.CDS.103 or g.207085.CDS.1785 or g.207085.CDS.2999

166. magnesium transport via ABC system, EC 3.6.3.2
   ATP [cytosol] + Water [cytosol] + magnesium [extracellular space] → ADP [cytosol] + proton [cytosol] + magnesium [cytosol] + hydrogenphosphate [cytosol]
   Genes: unknown gene

167. magnesium transport in/out via permease (no H+)
   magnesium [cytosol] ⇌ magnesium [extracellular space]
   Genes: g.207085.CDS.2212 or (g.207085.CDS.1637 or g.207085.CDS.1925)

168. D-ribose transport out via ABC system
   ATP [cytosol] + Water [cytosol] + D-ribose [cytosol] → ADP [cytosol] + proton [cytosol] + hydrogenphosphate [cytosol] + D-ribose [extracellular space]
   Genes: (g.207085.CDS.2249 or g.207085.CDS.2290 or g.207085.CDS.2232) and (g.207085.CDS.2391 or g.207085.CDS.1036) and g.207085.CDS.2329 and g.207085.CDS.2537

169. D-ribose transport via ABC system, EC 3.6.3.17
   ATP [cytosol] + Water [cytosol] + D-ribose [extracellular space] → ADP [cytosol] + proton [cytosol] + hydrogenphosphate [cytosol] + D-ribose [cytosol]
   Genes: (g.207085.CDS.2232 or g.207085.CDS.2290 or g.207085.CDS.2249) and g.207085.CDS.2537 and g.207085.CDS.2329 and (g.207085.CDS.1036 or g.207085.CDS.2391)